# Secondary bile acid biosynthesis - Mycobacterium tuberculosis variant bovis BCG Mexico
KEGG pathway mbm00121
Organism: Mycobacterium tuberculosis variant bovis BCG Mexico (Prokaryotes > Bacteria > Actinomycetota > Mycobacterium)
The steps and any description are KEGG's general ones. This genome's genes are matched to them by orthology.
Class: Metabolism > Lipid metabolism

The secondary bile acids are derived from the primary bile acids by the enzymatic action of intestinal bacteria through the process of deconjugation and dehydroxylation. The secondary bile acids in humans include deoxycholic acid and lithocholic acid, formed from the 7alpha-dehydroxylation of cholic acid and chenodeoxycholic acid, respectively.

Genes
- BCGMEX_0950c: Short-chain dehydrogenase [K00076; EC 1.1.1.159]
